One subsystem of AGORA2 Vagococcus fluvialis bH819, a genome-scale metabolic model of Vagococcus fluvialis bH819, version 2.01: 6 reactions and 5 genes.

reaction | equation | compartment | EC | gene rule | PMID
fumarate reductase | Fumarate + Menaquinol 8 → Menaquinone 8 + Succinate | cytosol | 1.3.99.1 | unknown genes and (FM121_RS09415 or FM121_RS08770 or FM121_RS00240 or FM121_RS08960) | -
succinate dehydrogenase | Flavin adenine dinucleotide oxidized + Succinate ⇌ Flavin adenine dinucleotide reduced + Fumarate | cytosol | 1.3.5.2 | FM121_RS08960 or FM121_RS00240 or FM121_RS08770 or FM121_RS09415 | -
fumarate reductase | 2-Demethylmenaquinol 8 + Fumarate → 2-Demethylmenaquinone 8 + Succinate | cytosol | 1.3.99.1 | unknown genes and (FM121_RS08960 or FM121_RS00240 or FM121_RS08770 or FM121_RS09415) | -
succinate dehydrogenase (irreversible) | Ubiquinone-8 + Succinate → Fumarate + Ubiquinol-8 | cytosol | 1.3.5.2 | unknown genes and (FM121_RS08960 or FM121_RS00240 or FM121_RS08770 or FM121_RS09415) | -
fumarate reductase | Fumarate + Ubiquinol-8 → Ubiquinone-8 + Succinate | cytosol | 1.3.99.1 | - | -
Fumarase | Fumarate + Water ⇌ L-malate | cytosol | 4.2.1.2 | FM121_RS07540 | -

Subsystem: Citric acid cycle